A KEGG organism pathway
Organism: Emys orbicularis (European pond turtle) (Eukaryotes > Animals > Reptiles > Testudines)
Derived from the reference map by orthology, which does not show that the pathway is active here.
Only part of this genome's gene assignments is listed here.

## Reaction sequence 1
Step 1: Acetyl-[acyl-carrier protein] + Malonyl-[acyl-carrier protein] => Acetoacetyl-[acp]. Acetyl-[acyl-carrier protein] + Malonyl-[acyl-carrier protein] <=> Acetoacetyl-[acp] + CO2 + Acyl-carrier protein (R04355, EC 2.3.1.179, 2.3.1.85). Catalysed by fatty acid synthase, animal type: FASN (135888495); 3-oxoacyl-[acyl-carrier-protein] synthase II: OXSM (135873985).
Step 2: Acetoacetyl-[acp] => (3R)-3-Hydroxybutanoyl-[acyl-carrier protein]. (3R)-3-Hydroxybutanoyl-[acyl-carrier protein] + NADP+ <=> Acetoacetyl-[acp] + NADPH + H+ (R04533, EC 2.3.1.85). Catalysed by fatty acid synthase, animal type: FASN.
Step 3: (3R)-3-Hydroxybutanoyl-[acyl-carrier protein] => But-2-enoyl-[acyl-carrier protein]. (3R)-3-Hydroxybutanoyl-[acyl-carrier protein] <=> But-2-enoyl-[acyl-carrier protein] + H2O (R04428, EC 2.3.1.85). Catalysed by fatty acid synthase, animal type: FASN.
Step 4: But-2-enoyl-[acyl-carrier protein] => Butyryl-[acp]. Butyryl-[acp] + NADP+ <=> But-2-enoyl-[acyl-carrier protein] + NADPH + H+ (R04430, EC 2.3.1.85, 1.3.1.-). Catalysed by fatty acid synthase, animal type: FASN; mitochondrial enoyl-[acyl-carrier protein] reductase / trans-2-enoyl-CoA reductase: MECR (135893789).
Step 5: Butyryl-[acp] + Malonyl-[acyl-carrier protein] => 3-Oxohexanoyl-[acp]. Butyryl-[acp] + Malonyl-[acyl-carrier protein] <=> 3-Oxohexanoyl-[acp] + CO2 + Acyl-carrier protein (R04952, EC 2.3.1.179, 2.3.1.85). Catalysed by fatty acid synthase, animal type: FASN; 3-oxoacyl-[acyl-carrier-protein] synthase II: OXSM.
Step 6: 3-Oxohexanoyl-[acp] => (3R)-3-Hydroxyhexanoyl-[acyl-carrier protein]. (3R)-3-Hydroxyhexanoyl-[acyl-carrier protein] + NADP+ <=> 3-Oxohexanoyl-[acp] + NADPH + H+ (R04953, EC 2.3.1.85). Catalysed by fatty acid synthase, animal type: FASN.
Step 7: (3R)-3-Hydroxyhexanoyl-[acyl-carrier protein] => trans-Hex-2-enoyl-[acp]. (3R)-3-Hydroxyhexanoyl-[acyl-carrier protein] <=> trans-Hex-2-enoyl-[acp] + H2O (R04954, EC 2.3.1.85). Catalysed by fatty acid synthase, animal type: FASN.
Step 8: trans-Hex-2-enoyl-[acp] => Hexanoyl-[acp]. Hexanoyl-[acp] + NADP+ <=> trans-Hex-2-enoyl-[acp] + NADPH + H+ (R04956, EC 2.3.1.85, 1.3.1.-). Catalysed by fatty acid synthase, animal type: FASN; mitochondrial enoyl-[acyl-carrier protein] reductase / trans-2-enoyl-CoA reductase: MECR.
Step 9: Hexanoyl-[acp] + Malonyl-[acyl-carrier protein] => 3-Oxooctanoyl-[acp]. Hexanoyl-[acp] + Malonyl-[acyl-carrier protein] <=> 3-Oxooctanoyl-[acp] + CO2 + Acyl-carrier protein (R04957, EC 2.3.1.179, 2.3.1.85). Catalysed by fatty acid synthase, animal type: FASN; 3-oxoacyl-[acyl-carrier-protein] synthase II: OXSM.
Step 10: 3-Oxooctanoyl-[acp] => (3R)-3-Hydroxyoctanoyl-[acyl-carrier protein]. (3R)-3-Hydroxyoctanoyl-[acyl-carrier protein] + NADP+ <=> 3-Oxooctanoyl-[acp] + NADPH + H+ (R04536, EC 2.3.1.85). Catalysed by fatty acid synthase, animal type: FASN.
Step 11: (3R)-3-Hydroxyoctanoyl-[acyl-carrier protein] => trans-Oct-2-enoyl-[acp]. (3R)-3-Hydroxyoctanoyl-[acyl-carrier protein] <=> trans-Oct-2-enoyl-[acp] + H2O (R04537, EC 2.3.1.85). Catalysed by fatty acid synthase, animal type: FASN.
Step 12: trans-Oct-2-enoyl-[acp] => Octanoyl-[acp]. Octanoyl-[acp] + NADP+ <=> trans-Oct-2-enoyl-[acp] + NADPH + H+ (R04959, EC 2.3.1.85, 1.3.1.-). Catalysed by fatty acid synthase, animal type: FASN; mitochondrial enoyl-[acyl-carrier protein] reductase / trans-2-enoyl-CoA reductase: MECR.
Step 13: Octanoyl-[acp] + Malonyl-[acyl-carrier protein] => 3-Oxodecanoyl-[acp]. Octanoyl-[acp] + Malonyl-[acyl-carrier protein] <=> 3-Oxodecanoyl-[acp] + CO2 + Acyl-carrier protein (R04960, EC 2.3.1.179, 2.3.1.85). Catalysed by fatty acid synthase, animal type: FASN; 3-oxoacyl-[acyl-carrier-protein] synthase II: OXSM.
Step 14: 3-Oxodecanoyl-[acp] => (3R)-3-Hydroxydecanoyl-[acyl-carrier protein]. (3R)-3-Hydroxydecanoyl-[acyl-carrier protein] + NADP+ <=> 3-Oxodecanoyl-[acp] + NADPH (R04534, EC 2.3.1.85). Catalysed by fatty acid synthase, animal type: FASN.
Step 15: (3R)-3-Hydroxydecanoyl-[acyl-carrier protein] => trans-Dec-2-enoyl-[acp]. (3R)-3-Hydroxydecanoyl-[acyl-carrier protein] <=> trans-Dec-2-enoyl-[acp] + H2O (R04535, EC 2.3.1.85). Catalysed by fatty acid synthase, animal type: FASN.
Step 16: trans-Dec-2-enoyl-[acp] => Decanoyl-[acp]. Decanoyl-[acp] + NADP+ <=> trans-Dec-2-enoyl-[acp] + NADPH + H+ (R04962, EC 2.3.1.85, 1.3.1.-). Catalysed by fatty acid synthase, animal type: FASN; mitochondrial enoyl-[acyl-carrier protein] reductase / trans-2-enoyl-CoA reductase: MECR.
Step 17: Decanoyl-[acp] + Malonyl-[acyl-carrier protein] => 3-Oxododecanoyl-[acp]. Decanoyl-[acp] + Malonyl-[acyl-carrier protein] <=> 3-Oxododecanoyl-[acp] + CO2 + Acyl-carrier protein (R04963, EC 2.3.1.179, 2.3.1.85). Catalysed by fatty acid synthase, animal type: FASN; 3-oxoacyl-[acyl-carrier-protein] synthase II: OXSM.
Step 18: 3-Oxododecanoyl-[acp] => (3R)-3-Hydroxydodecanoyl-[acyl-carrier protein]. (3R)-3-Hydroxydodecanoyl-[acyl-carrier protein] + NADP+ <=> 3-Oxododecanoyl-[acp] + NADPH + H+ (R04964, EC 2.3.1.85). Catalysed by fatty acid synthase, animal type: FASN.
Step 19: (3R)-3-Hydroxydodecanoyl-[acyl-carrier protein] => trans-Dodec-2-enoyl-[acp]. (3R)-3-Hydroxydodecanoyl-[acyl-carrier protein] <=> trans-Dodec-2-enoyl-[acp] + H2O (R04965, EC 2.3.1.85). Catalysed by fatty acid synthase, animal type: FASN.
Step 20: trans-Dodec-2-enoyl-[acp] => Dodecanoyl-[acyl-carrier protein]. Dodecanoyl-[acyl-carrier protein] + NADP+ <=> trans-Dodec-2-enoyl-[acp] + NADPH + H+ (R04725, EC 2.3.1.85, 1.3.1.-). Catalysed by fatty acid synthase, animal type: FASN; mitochondrial enoyl-[acyl-carrier protein] reductase / trans-2-enoyl-CoA reductase: MECR.
Step 21: Dodecanoyl-[acyl-carrier protein] + Malonyl-[acyl-carrier protein] => 3-Oxotetradecanoyl-[acp]. Dodecanoyl-[acyl-carrier protein] + Malonyl-[acyl-carrier protein] <=> 3-Oxotetradecanoyl-[acp] + CO2 + Acyl-carrier protein (R04726, EC 2.3.1.179, 2.3.1.85). Catalysed by fatty acid synthase, animal type: FASN; 3-oxoacyl-[acyl-carrier-protein] synthase II: OXSM.
Step 22: 3-Oxotetradecanoyl-[acp] => (3R)-3-Hydroxytetradecanoyl-[acyl-carrier protein]. (3R)-3-Hydroxytetradecanoyl-[acyl-carrier protein] + NADP+ <=> 3-Oxotetradecanoyl-[acp] + NADPH + H+ (R04566, EC 2.3.1.85). Catalysed by fatty acid synthase, animal type: FASN.
Step 23: (3R)-3-Hydroxytetradecanoyl-[acyl-carrier protein] => trans-Tetradec-2-enoyl-[acp]. (3R)-3-Hydroxytetradecanoyl-[acyl-carrier protein] <=> trans-Tetradec-2-enoyl-[acp] + H2O (R04568, EC 2.3.1.85). Catalysed by fatty acid synthase, animal type: FASN.
Step 24: trans-Tetradec-2-enoyl-[acp] => Tetradecanoyl-[acp]. Tetradecanoyl-[acp] + NADP+ <=> trans-Tetradec-2-enoyl-[acp] + NADPH + H+ (R04967, EC 2.3.1.85, 1.3.1.-). Catalysed by fatty acid synthase, animal type: FASN; mitochondrial enoyl-[acyl-carrier protein] reductase / trans-2-enoyl-CoA reductase: MECR.
Step 25: Tetradecanoyl-[acp] + Malonyl-[acyl-carrier protein] => 3-Oxohexadecanoyl-[acp]. Tetradecanoyl-[acp] + Malonyl-[acyl-carrier protein] <=> 3-Oxohexadecanoyl-[acp] + CO2 + Acyl-carrier protein (R04968, EC 2.3.1.179, 2.3.1.85). Catalysed by fatty acid synthase, animal type: FASN; 3-oxoacyl-[acyl-carrier-protein] synthase II: OXSM.
Step 26: 3-Oxohexadecanoyl-[acp] => (3R)-3-Hydroxypalmitoyl-[acyl-carrier protein]. (3R)-3-Hydroxypalmitoyl-[acyl-carrier protein] + NADP+ <=> 3-Oxohexadecanoyl-[acp] + NADPH + H+ (R04543, EC 2.3.1.85). Catalysed by fatty acid synthase, animal type: FASN.
Step 27: (3R)-3-Hydroxypalmitoyl-[acyl-carrier protein] => trans-Hexadec-2-enoyl-[acp]. (3R)-3-Hydroxypalmitoyl-[acyl-carrier protein] <=> trans-Hexadec-2-enoyl-[acp] + H2O (R04544, EC 2.3.1.85). Catalysed by fatty acid synthase, animal type: FASN.
Step 28: trans-Hexadec-2-enoyl-[acp] => Hexadecanoyl-[acp]. Hexadecanoyl-[acp] + NADP+ <=> trans-Hexadec-2-enoyl-[acp] + NADPH + H+ (R04970, EC 2.3.1.85, 1.3.1.-). Catalysed by fatty acid synthase, animal type: FASN; mitochondrial enoyl-[acyl-carrier protein] reductase / trans-2-enoyl-CoA reductase: MECR.

## Reaction sequence 2
Step 1: Palmitoyl-CoA => trans-Hexadec-2-enoyl-CoA. Palmitoyl-CoA + FAD <=> trans-Hexadec-2-enoyl-CoA + FADH2 (R01279, EC 1.3.3.6, 1.3.8.7, 1.3.8.8, 1.3.8.9). Catalysed by acyl-CoA oxidase: ACOX3 (135879171), ACOX1 (135887870); acyl-CoA dehydrogenase: ACADM (135882403); long-chain-acyl-CoA dehydrogenase: ACADL (135885693); very long chain acyl-CoA dehydrogenase: ACADVL (135883645).
Step 2: trans-Hexadec-2-enoyl-CoA <=> (S)-3-Hydroxyhexadecanoyl-CoA. (S)-3-Hydroxyhexadecanoyl-CoA <=> trans-Hexadec-2-enoyl-CoA + H2O (R04738, EC 4.2.1.17). Catalysed by enoyl-CoA hydratase: ECHS1 (135881186); enoyl-CoA hydratase / 3-hydroxyacyl-CoA dehydrogenase / 3,2-trans-enoyl-CoA isomerase: EHHADH (135883944); enoyl-CoA hydratase / long-chain 3-hydroxyacyl-CoA dehydrogenase: HADHA (135875690).
Step 3: (S)-3-Hydroxyhexadecanoyl-CoA <=> 3-Oxopalmitoyl-CoA. (S)-3-Hydroxyhexadecanoyl-CoA + NAD+ <=> 3-Oxopalmitoyl-CoA + NADH + H+ (R04737, EC 1.1.1.211, 1.1.1.35). Catalysed by 3-hydroxyacyl-CoA dehydrogenase: HADH (135879191); enoyl-CoA hydratase / 3-hydroxyacyl-CoA dehydrogenase / 3,2-trans-enoyl-CoA isomerase: EHHADH; enoyl-CoA hydratase / long-chain 3-hydroxyacyl-CoA dehydrogenase: HADHA.
Step 4: 3-Oxopalmitoyl-CoA <=> Tetradecanoyl-CoA + Acetyl-CoA. Tetradecanoyl-CoA + Acetyl-CoA <=> CoA + 3-Oxopalmitoyl-CoA (R03991, EC 2.3.1.16). Catalysed by acetyl-CoA acyltransferase 2: ACAA2 (135880136); acetyl-CoA acyltransferase: HADHB (135875714); acetyl-CoA acyltransferase 1: ACAA1 (135874126).
Step 5: Tetradecanoyl-CoA => trans-Tetradec-2-enoyl-CoA. Tetradecanoyl-CoA + FAD <=> trans-Tetradec-2-enoyl-CoA + FADH2 (R03990, EC 1.3.3.6, 1.3.8.7, 1.3.8.8, 1.3.8.9). Catalysed by acyl-CoA oxidase: ACOX3, ACOX1; acyl-CoA dehydrogenase: ACADM; long-chain-acyl-CoA dehydrogenase: ACADL; very long chain acyl-CoA dehydrogenase: ACADVL.
Step 6: trans-Tetradec-2-enoyl-CoA <=> (S)-3-Hydroxytetradecanoyl-CoA. (S)-3-Hydroxytetradecanoyl-CoA <=> trans-Tetradec-2-enoyl-CoA + H2O (R04740, EC 4.2.1.17). Catalysed by enoyl-CoA hydratase: ECHS1; enoyl-CoA hydratase / 3-hydroxyacyl-CoA dehydrogenase / 3,2-trans-enoyl-CoA isomerase: EHHADH; enoyl-CoA hydratase / long-chain 3-hydroxyacyl-CoA dehydrogenase: HADHA.
Step 7: (S)-3-Hydroxytetradecanoyl-CoA <=> 3-Oxotetradecanoyl-CoA. (S)-3-Hydroxytetradecanoyl-CoA + NAD+ <=> 3-Oxotetradecanoyl-CoA + NADH (R04739, EC 1.1.1.211, 1.1.1.35). Catalysed by 3-hydroxyacyl-CoA dehydrogenase: HADH; enoyl-CoA hydratase / 3-hydroxyacyl-CoA dehydrogenase / 3,2-trans-enoyl-CoA isomerase: EHHADH; enoyl-CoA hydratase / long-chain 3-hydroxyacyl-CoA dehydrogenase: HADHA.
Step 8: 3-Oxotetradecanoyl-CoA <=> Lauroyl-CoA + Acetyl-CoA. Lauroyl-CoA + Acetyl-CoA <=> CoA + 3-Oxotetradecanoyl-CoA (R03858, EC 2.3.1.16). Catalysed by acetyl-CoA acyltransferase 2: ACAA2; acetyl-CoA acyltransferase: HADHB; acetyl-CoA acyltransferase 1: ACAA1.
Step 9: Lauroyl-CoA => 2-trans-Dodecenoyl-CoA. Lauroyl-CoA + FAD <=> 2-trans-Dodecenoyl-CoA + FADH2 (R03857, EC 1.3.3.6, 1.3.8.7, 1.3.8.8). Catalysed by acyl-CoA oxidase: ACOX3, ACOX1; acyl-CoA dehydrogenase: ACADM; long-chain-acyl-CoA dehydrogenase: ACADL.
Step 10: 2-trans-Dodecenoyl-CoA <=> (S)-3-Hydroxydodecanoyl-CoA. (S)-3-Hydroxydodecanoyl-CoA <=> 2-trans-Dodecenoyl-CoA + H2O (R04170, EC 4.2.1.17). Catalysed by enoyl-CoA hydratase: ECHS1; enoyl-CoA hydratase / 3-hydroxyacyl-CoA dehydrogenase / 3,2-trans-enoyl-CoA isomerase: EHHADH; enoyl-CoA hydratase / long-chain 3-hydroxyacyl-CoA dehydrogenase: HADHA.
Step 11: (S)-3-Hydroxydodecanoyl-CoA <=> 3-Oxododecanoyl-CoA. (S)-3-Hydroxydodecanoyl-CoA + NAD+ <=> 3-Oxododecanoyl-CoA + NADH + H+ (R04741, EC 1.1.1.211, 1.1.1.35). Catalysed by 3-hydroxyacyl-CoA dehydrogenase: HADH; enoyl-CoA hydratase / 3-hydroxyacyl-CoA dehydrogenase / 3,2-trans-enoyl-CoA isomerase: EHHADH; enoyl-CoA hydratase / long-chain 3-hydroxyacyl-CoA dehydrogenase: HADHA.
Step 12: 3-Oxododecanoyl-CoA <=> Decanoyl-CoA + Acetyl-CoA. Decanoyl-CoA + Acetyl-CoA <=> CoA + 3-Oxododecanoyl-CoA (R04742, EC 2.3.1.16). Catalysed by acetyl-CoA acyltransferase 2: ACAA2; acetyl-CoA acyltransferase: HADHB; acetyl-CoA acyltransferase 1: ACAA1.
Step 13: Decanoyl-CoA => trans-Dec-2-enoyl-CoA. Decanoyl-CoA + FAD <=> trans-Dec-2-enoyl-CoA + FADH2 (R04754, EC 1.3.3.6, 1.3.8.7, 1.3.8.8). Catalysed by acyl-CoA oxidase: ACOX3, ACOX1; acyl-CoA dehydrogenase: ACADM; long-chain-acyl-CoA dehydrogenase: ACADL.
Step 14: trans-Dec-2-enoyl-CoA <=> (S)-Hydroxydecanoyl-CoA. (S)-Hydroxydecanoyl-CoA <=> trans-Dec-2-enoyl-CoA + H2O (R04744, EC 4.2.1.17). Catalysed by enoyl-CoA hydratase: ECHS1; enoyl-CoA hydratase / 3-hydroxyacyl-CoA dehydrogenase / 3,2-trans-enoyl-CoA isomerase: EHHADH; enoyl-CoA hydratase / long-chain 3-hydroxyacyl-CoA dehydrogenase: HADHA.
Step 15: (S)-Hydroxydecanoyl-CoA <=> 3-Oxodecanoyl-CoA. (S)-Hydroxydecanoyl-CoA + NAD+ <=> 3-Oxodecanoyl-CoA + NADH + H+ (R04743, EC 1.1.1.211, 1.1.1.35). Catalysed by 3-hydroxyacyl-CoA dehydrogenase: HADH; enoyl-CoA hydratase / 3-hydroxyacyl-CoA dehydrogenase / 3,2-trans-enoyl-CoA isomerase: EHHADH; enoyl-CoA hydratase / long-chain 3-hydroxyacyl-CoA dehydrogenase: HADHA.
Step 16: 3-Oxodecanoyl-CoA <=> Octanoyl-CoA + Acetyl-CoA. Octanoyl-CoA + Acetyl-CoA <=> CoA + 3-Oxodecanoyl-CoA (R03778, EC 2.3.1.16). Catalysed by acetyl-CoA acyltransferase 2: ACAA2; acetyl-CoA acyltransferase: HADHB; acetyl-CoA acyltransferase 1: ACAA1.
Step 17: Octanoyl-CoA => trans-Oct-2-enoyl-CoA. Octanoyl-CoA + FAD <=> trans-Oct-2-enoyl-CoA + FADH2 (R03777, EC 1.3.3.6, 1.3.8.7, 1.3.8.8). Catalysed by acyl-CoA oxidase: ACOX3, ACOX1; acyl-CoA dehydrogenase: ACADM; long-chain-acyl-CoA dehydrogenase: ACADL.
Step 18: trans-Oct-2-enoyl-CoA <=> (S)-3-Hydroxyoctanoyl-CoA. (S)-3-Hydroxyoctanoyl-CoA <=> trans-Oct-2-enoyl-CoA + H2O (R04746, EC 4.2.1.17). Catalysed by enoyl-CoA hydratase: ECHS1; enoyl-CoA hydratase / 3-hydroxyacyl-CoA dehydrogenase / 3,2-trans-enoyl-CoA isomerase: EHHADH; enoyl-CoA hydratase / long-chain 3-hydroxyacyl-CoA dehydrogenase: HADHA.
Step 19: (S)-3-Hydroxyoctanoyl-CoA <=> 3-Oxooctanoyl-CoA. (S)-3-Hydroxyoctanoyl-CoA + NAD+ <=> 3-Oxooctanoyl-CoA + NADH + H+ (R04745, EC 1.1.1.211, 1.1.1.35). Catalysed by 3-hydroxyacyl-CoA dehydrogenase: HADH; enoyl-CoA hydratase / 3-hydroxyacyl-CoA dehydrogenase / 3,2-trans-enoyl-CoA isomerase: EHHADH; enoyl-CoA hydratase / long-chain 3-hydroxyacyl-CoA dehydrogenase: HADHA.
Step 20: 3-Oxooctanoyl-CoA <=> Hexanoyl-CoA + Acetyl-CoA. Hexanoyl-CoA + Acetyl-CoA <=> CoA + 3-Oxooctanoyl-CoA (R04747, EC 2.3.1.16). Catalysed by acetyl-CoA acyltransferase 2: ACAA2; acetyl-CoA acyltransferase: HADHB; acetyl-CoA acyltransferase 1: ACAA1.
Step 21: Hexanoyl-CoA => trans-Hex-2-enoyl-CoA. Hexanoyl-CoA + FAD <=> trans-Hex-2-enoyl-CoA + FADH2 (R04751, EC 1.3.3.6, 1.3.8.1, 1.3.8.5, 1.3.8.7, 1.3.8.8). Catalysed by acyl-CoA oxidase: ACOX3, ACOX1; butyryl-CoA dehydrogenase: ACADS (135890367); acyl-CoA dehydrogenase: ACADM; long-chain-acyl-CoA dehydrogenase: ACADL; short-chain 2-methylacyl-CoA dehydrogenase: ACADSB (135881189).
Step 22: trans-Hex-2-enoyl-CoA <=> (S)-Hydroxyhexanoyl-CoA. (S)-Hydroxyhexanoyl-CoA <=> trans-Hex-2-enoyl-CoA + H2O (R04749, EC 4.2.1.17). Catalysed by enoyl-CoA hydratase: ECHS1; enoyl-CoA hydratase / 3-hydroxyacyl-CoA dehydrogenase / 3,2-trans-enoyl-CoA isomerase: EHHADH; enoyl-CoA hydratase / long-chain 3-hydroxyacyl-CoA dehydrogenase: HADHA.
Step 23: (S)-Hydroxyhexanoyl-CoA <=> 3-Oxohexanoyl-CoA. (S)-Hydroxyhexanoyl-CoA + NAD+ <=> 3-Oxohexanoyl-CoA + NADH + H+ (R04748, EC 1.1.1.211, 1.1.1.35). Catalysed by 3-hydroxyacyl-CoA dehydrogenase: HADH; enoyl-CoA hydratase / 3-hydroxyacyl-CoA dehydrogenase / 3,2-trans-enoyl-CoA isomerase: EHHADH; enoyl-CoA hydratase / long-chain 3-hydroxyacyl-CoA dehydrogenase: HADHA.
Step 24: 3-Oxohexanoyl-CoA <=> Butanoyl-CoA + Acetyl-CoA. Acetyl-CoA + Butanoyl-CoA <=> CoA + 3-Oxohexanoyl-CoA (R01177, EC 2.3.1.16, 2.3.1.9). Catalysed by acetyl-CoA C-acetyltransferase: ACAT2 (135876064), ACAT1 (135881929); acetyl-CoA acyltransferase 2: ACAA2; acetyl-CoA acyltransferase: HADHB; acetyl-CoA acyltransferase 1: ACAA1.
Step 25: Butanoyl-CoA <=> Crotonoyl-CoA. Butanoyl-CoA + FAD <=> FADH2 + Crotonoyl-CoA (R01175, EC 1.3.3.6, 1.3.8.1, 1.3.8.7). Catalysed by acyl-CoA oxidase: ACOX3, ACOX1; butyryl-CoA dehydrogenase: ACADS; acyl-CoA dehydrogenase: ACADM; short-chain 2-methylacyl-CoA dehydrogenase: ACADSB.
Step 26: Crotonoyl-CoA <=> (S)-3-Hydroxybutanoyl-CoA. (S)-3-Hydroxybutanoyl-CoA <=> Crotonoyl-CoA + H2O (R03026, EC 4.2.1.17). Catalysed by enoyl-CoA hydratase: ECHS1; enoyl-CoA hydratase / 3-hydroxyacyl-CoA dehydrogenase / 3,2-trans-enoyl-CoA isomerase: EHHADH; enoyl-CoA hydratase / long-chain 3-hydroxyacyl-CoA dehydrogenase: HADHA.
Step 27: (S)-3-Hydroxybutanoyl-CoA <=> Acetoacetyl-CoA. (S)-3-Hydroxybutanoyl-CoA + NAD+ <=> Acetoacetyl-CoA + NADH + H+ (R01975, EC 1.1.1.35). Catalysed by 3-hydroxyacyl-CoA dehydrogenase: HADH; enoyl-CoA hydratase / 3-hydroxyacyl-CoA dehydrogenase / 3,2-trans-enoyl-CoA isomerase: EHHADH.
Step 28: Acetoacetyl-CoA <=> Acetyl-CoA. 2 Acetyl-CoA <=> CoA + Acetoacetyl-CoA (R00238, EC 2.3.1.16, 2.3.1.9). Catalysed by acetyl-CoA C-acetyltransferase: ACAT2, ACAT1; acetyl-CoA acyltransferase 2: ACAA2; acetyl-CoA acyltransferase: HADHB; acetyl-CoA acyltransferase 1: ACAA1.

## Reaction sequence 3
Step 1: Acyl-CoA + Acetyl-CoA => 3-Oxoacyl-CoA. Acyl-CoA + Acetyl-CoA <=> CoA + 3-Oxoacyl-CoA (R00391, EC 2.3.1.16). Catalysed by acetyl-CoA acyltransferase 2: ACAA2; acetyl-CoA acyltransferase: HADHB.
Step 2: 3-Oxoacyl-CoA => (3S)-3-Hydroxyacyl-CoA. (3S)-3-Hydroxyacyl-CoA + NAD+ <=> 3-Oxoacyl-CoA + NADH + H+ (R01778, EC 1.1.1.211, 1.1.1.35). Catalysed by 3-hydroxyacyl-CoA dehydrogenase: HADH; enoyl-CoA hydratase / long-chain 3-hydroxyacyl-CoA dehydrogenase: HADHA.
Step 3: (3S)-3-Hydroxyacyl-CoA => trans-2,3-Dehydroacyl-CoA. (3S)-3-Hydroxyacyl-CoA <=> trans-2,3-Dehydroacyl-CoA + H2O (R02685, EC 4.2.1.17). Catalysed by enoyl-CoA hydratase: ECHS1; enoyl-CoA hydratase / long-chain 3-hydroxyacyl-CoA dehydrogenase: HADHA.
Step 4: trans-2,3-Dehydroacyl-CoA => Acyl-CoA. Acyl-CoA + NADP+ <=> trans-2,3-Dehydroacyl-CoA + NADPH + H+ (R07162, EC 1.3.1.38). Catalysed by mitochondrial enoyl-[acyl-carrier protein] reductase / trans-2-enoyl-CoA reductase: MECR.
Step 5: From the substrate of step 1: Butanoyl-CoA + Acetyl-CoA <=> 3-Oxohexanoyl-CoA. Reaction R01177 (ACAT2, ACAT1, ACAA2, HADHB, ACAA1), as in step 24 of reaction sequence 2.
Step 6: 3-Oxohexanoyl-CoA <=> (S)-Hydroxyhexanoyl-CoA. Reaction R04748 (HADH, EHHADH, HADHA), as in step 23 of reaction sequence 2.
Step 7: (S)-Hydroxyhexanoyl-CoA <=> trans-Hex-2-enoyl-CoA. Reaction R04749 (ECHS1, EHHADH, HADHA), as in step 22 of reaction sequence 2.
Step 8: trans-Hex-2-enoyl-CoA => Hexanoyl-CoA. trans-Hex-2-enoyl-CoA + NADPH + H+ <=> Hexanoyl-CoA + NADP+ (R06985, EC 1.3.1.38). Catalysed by mitochondrial enoyl-[acyl-carrier protein] reductase / trans-2-enoyl-CoA reductase: MECR.
Step 9: Hexanoyl-CoA + Acetyl-CoA <=> 3-Oxooctanoyl-CoA. Reaction R04747 (ACAA2, HADHB, ACAA1), as in step 20 of reaction sequence 2.
Step 10: 3-Oxooctanoyl-CoA <=> (S)-3-Hydroxyoctanoyl-CoA. Reaction R04745 (HADH, EHHADH, HADHA), as in step 19 of reaction sequence 2.
Step 11: (S)-3-Hydroxyoctanoyl-CoA <=> trans-Oct-2-enoyl-CoA. Reaction R04746 (ECHS1, EHHADH, HADHA), as in step 18 of reaction sequence 2.
Step 12: trans-Oct-2-enoyl-CoA => Octanoyl-CoA. Octanoyl-CoA + NADP+ <=> trans-Oct-2-enoyl-CoA + NADPH + H+ (R03776, EC 1.3.1.38). Catalysed by mitochondrial enoyl-[acyl-carrier protein] reductase / trans-2-enoyl-CoA reductase: MECR.
Step 13: Octanoyl-CoA + Acetyl-CoA <=> 3-Oxodecanoyl-CoA. Reaction R03778 (ACAA2, HADHB, ACAA1), as in step 16 of reaction sequence 2.
Step 14: 3-Oxodecanoyl-CoA <=> (S)-Hydroxydecanoyl-CoA. Reaction R04743 (HADH, EHHADH, HADHA), as in step 15 of reaction sequence 2.
Step 15: (S)-Hydroxydecanoyl-CoA <=> trans-Dec-2-enoyl-CoA. Reaction R04744 (ECHS1, EHHADH, HADHA), as in step 14 of reaction sequence 2.
Step 16: trans-Dec-2-enoyl-CoA => Decanoyl-CoA. Decanoyl-CoA + NADP+ <=> trans-Dec-2-enoyl-CoA + NADPH + H+ (R04753, EC 1.3.1.38). Catalysed by mitochondrial enoyl-[acyl-carrier protein] reductase / trans-2-enoyl-CoA reductase: MECR.
Step 17: Decanoyl-CoA + Acetyl-CoA <=> 3-Oxododecanoyl-CoA. Reaction R04742 (ACAA2, HADHB, ACAA1), as in step 12 of reaction sequence 2.
Step 18: 3-Oxododecanoyl-CoA <=> (S)-3-Hydroxydodecanoyl-CoA. Reaction R04741 (HADH, EHHADH, HADHA), as in step 11 of reaction sequence 2.
Step 19: (S)-3-Hydroxydodecanoyl-CoA <=> 2-trans-Dodecenoyl-CoA. Reaction R04170 (ECHS1, EHHADH, HADHA), as in step 10 of reaction sequence 2.
Step 20: 2-trans-Dodecenoyl-CoA => Lauroyl-CoA. Lauroyl-CoA + NADP+ <=> 2-trans-Dodecenoyl-CoA + NADPH + H+ (R03856, EC 1.3.1.38). Catalysed by mitochondrial enoyl-[acyl-carrier protein] reductase / trans-2-enoyl-CoA reductase: MECR.
Step 21: Lauroyl-CoA + Acetyl-CoA <=> 3-Oxotetradecanoyl-CoA. Reaction R03858 (ACAA2, HADHB, ACAA1), as in step 8 of reaction sequence 2.
Step 22: 3-Oxotetradecanoyl-CoA <=> (S)-3-Hydroxytetradecanoyl-CoA. Reaction R04739 (HADH, EHHADH, HADHA), as in step 7 of reaction sequence 2.
Step 23: (S)-3-Hydroxytetradecanoyl-CoA <=> trans-Tetradec-2-enoyl-CoA. Reaction R04740 (ECHS1, EHHADH, HADHA), as in step 6 of reaction sequence 2.
Step 24: trans-Tetradec-2-enoyl-CoA => Tetradecanoyl-CoA. Tetradecanoyl-CoA + NADP+ <=> trans-Tetradec-2-enoyl-CoA + NADPH + H+ (R03989, EC 1.3.1.38). Catalysed by mitochondrial enoyl-[acyl-carrier protein] reductase / trans-2-enoyl-CoA reductase: MECR.
Step 25: Tetradecanoyl-CoA + Acetyl-CoA <=> 3-Oxopalmitoyl-CoA. Reaction R03991 (ACAA2, HADHB, ACAA1), as in step 4 of reaction sequence 2.
Step 26: 3-Oxopalmitoyl-CoA <=> (S)-3-Hydroxyhexadecanoyl-CoA. Reaction R04737 (HADH, EHHADH, HADHA), as in step 3 of reaction sequence 2.
Step 27: (S)-3-Hydroxyhexadecanoyl-CoA <=> trans-Hexadec-2-enoyl-CoA. Reaction R04738 (ECHS1, EHHADH, HADHA), as in step 2 of reaction sequence 2.
Step 28: trans-Hexadec-2-enoyl-CoA => Palmitoyl-CoA. Palmitoyl-CoA + NADP+ <=> trans-Hexadec-2-enoyl-CoA + NADPH + H+ (R01278, EC 1.3.1.38). Catalysed by mitochondrial enoyl-[acyl-carrier protein] reductase / trans-2-enoyl-CoA reductase: MECR.

## Reaction sequence 4
Step 1: (6Z,9Z,12Z,15Z,18Z,21Z)-Tetracosahexaenoyl-CoA => (2E,6Z,9Z,12Z,15Z,18Z,21Z)-Tetracosaheptaenoyl-CoA. (6Z,9Z,12Z,15Z,18Z,21Z)-Tetracosahexaenoyl-CoA + Oxygen <=> (2E,6Z,9Z,12Z,15Z,18Z,21Z)-Tetracosaheptaenoyl-CoA + Hydrogen peroxide (R07934, EC 1.3.3.6). Catalysed by acyl-CoA oxidase: ACOX3, ACOX1.
Step 2: (2E,6Z,9Z,12Z,15Z,18Z,21Z)-Tetracosaheptaenoyl-CoA => (3R,6Z,9Z,12Z,15Z,18Z,21Z)-3-Hydroxytetracosahexaenoyl-CoA. (3R,6Z,9Z,12Z,15Z,18Z,21Z)-3-Hydroxytetracosahexaenoyl-CoA <=> (2E,6Z,9Z,12Z,15Z,18Z,21Z)-Tetracosaheptaenoyl-CoA + H2O (R07935, EC 4.2.1.119). Catalysed by (3R)-3-hydroxyacyl-CoA dehydrogenase / 3a,7a,12a-trihydroxy-5b-cholest-24-enoyl-CoA hydratase / enoyl-CoA hydratase 2: HSD17B4 (135879989).
Step 3: (3R,6Z,9Z,12Z,15Z,18Z,21Z)-3-Hydroxytetracosahexaenoyl-CoA => (6Z,9Z,12Z,15Z,18Z,21Z)-3-Oxotetracosahexaenoyl-CoA. (3R,6Z,9Z,12Z,15Z,18Z,21Z)-3-Hydroxytetracosahexaenoyl-CoA + NAD+ <=> (6Z,9Z,12Z,15Z,18Z,21Z)-3-Oxotetracosahexaenoyl-CoA + NADH + H+ (R07936, EC 1.1.1.-). Catalysed by (3R)-3-hydroxyacyl-CoA dehydrogenase / 3a,7a,12a-trihydroxy-5b-cholest-24-enoyl-CoA hydratase / enoyl-CoA hydratase 2: HSD17B4.
Step 4: (6Z,9Z,12Z,15Z,18Z,21Z)-3-Oxotetracosahexaenoyl-CoA => (4Z,7Z,10Z,13Z,16Z,19Z)-Docosahexaenoyl-CoA. (4Z,7Z,10Z,13Z,16Z,19Z)-Docosahexaenoyl-CoA + Acetyl-CoA <=> CoA + (6Z,9Z,12Z,15Z,18Z,21Z)-3-Oxotetracosahexaenoyl-CoA (R07937, EC 2.3.1.16, 2.3.1.176). Catalysed by acetyl-CoA acyltransferase 1: ACAA1; sterol carrier protein 2: SCP2 (135882181).
Step 5: New starting compound: (6Z,9Z,12Z,15Z,18Z)-Tetracosapentaenoyl-CoA => (2E,6Z,9Z,12Z,15Z,18Z)-Tetracosahexaenoyl-CoA. (6Z,9Z,12Z,15Z,18Z)-Tetracosapentaenoyl-CoA + Oxygen <=> (2E,6Z,9Z,12Z,15Z,18Z)-Tetracosahexaenoyl-CoA + Hydrogen peroxide (R07950, EC 1.3.3.6). Catalysed by acyl-CoA oxidase: ACOX3, ACOX1.
Step 6: (2E,6Z,9Z,12Z,15Z,18Z)-Tetracosahexaenoyl-CoA => (3R,6Z,9Z,12Z,15Z,18Z)-3-Hydroxytetracosapentaenoyl-CoA. (3R,6Z,9Z,12Z,15Z,18Z)-3-Hydroxytetracosapentaenoyl-CoA <=> (2E,6Z,9Z,12Z,15Z,18Z)-Tetracosahexaenoyl-CoA + H2O (R07951, EC 4.2.1.119). Catalysed by (3R)-3-hydroxyacyl-CoA dehydrogenase / 3a,7a,12a-trihydroxy-5b-cholest-24-enoyl-CoA hydratase / enoyl-CoA hydratase 2: HSD17B4.
Step 7: (3R,6Z,9Z,12Z,15Z,18Z)-3-Hydroxytetracosapentaenoyl-CoA => (6Z,9Z,12Z,15Z,18Z)-3-Oxotetracosapentaenoyl-CoA. (3R,6Z,9Z,12Z,15Z,18Z)-3-Hydroxytetracosapentaenoyl-CoA + NAD+ <=> (6Z,9Z,12Z,15Z,18Z)-3-Oxotetracosapentaenoyl-CoA + NADH + H+ (R07952, EC 1.1.1.-). Catalysed by (3R)-3-hydroxyacyl-CoA dehydrogenase / 3a,7a,12a-trihydroxy-5b-cholest-24-enoyl-CoA hydratase / enoyl-CoA hydratase 2: HSD17B4.
Step 8: (6Z,9Z,12Z,15Z,18Z)-3-Oxotetracosapentaenoyl-CoA => (4Z,7Z,10Z,13Z,16Z)-Docosapentaenoyl-CoA. (4Z,7Z,10Z,13Z,16Z)-Docosapentaenoyl-CoA + Acetyl-CoA <=> CoA + (6Z,9Z,12Z,15Z,18Z)-3-Oxotetracosapentaenoyl-CoA (R07953, EC 2.3.1.16, 2.3.1.176). Catalysed by acetyl-CoA acyltransferase 1: ACAA1; sterol carrier protein 2: SCP2.

## Reaction sequence 5
Step 1: Acetyl-CoA => Malonyl-CoA. ATP + Acetyl-CoA + HCO3- <=> ADP + Orthophosphate + Malonyl-CoA (R00742, EC 6.4.1.2). Catalysed by acetyl-CoA carboxylase / biotin carboxylase 1: ACACA (135890802).
Step 2: Malonyl-CoA => Malonyl-[acyl-carrier protein]. Malonyl-CoA + Acyl-carrier protein <=> CoA + Malonyl-[acyl-carrier protein] (R01626, EC 2.3.1.85). Catalysed by fatty acid synthase, animal type: FASN.
Step 3: From the substrate of step 1: Acetyl-CoA => Acetyl-[acyl-carrier protein]. Acetyl-CoA + Acyl-carrier protein <=> CoA + Acetyl-[acyl-carrier protein] (R01624, EC 2.3.1.85). Catalysed by fatty acid synthase, animal type: FASN.
Step 4: Acetyl-[acyl-carrier protein] + Malonyl-[acyl-carrier protein] => Acetoacetyl-[acp]. Reaction R04355 (FASN, OXSM), as in step 1 of reaction sequence 1.

## Further reactions
  Hexadecanoic acid => Palmitoyl-CoA. ATP + Hexadecanoic acid + CoA <=> AMP + Palmitoyl-CoA + Diphosphate (R01280, EC 6.2.1.3). Catalysed by long-chain-fatty-acid---CoA ligase: ACSL1 (135879369), ACSL5 (135880774), ACSL6 (135883153), ACSL4 (135883651), ACSL3 (135884074).
  Hexadecanoyl-[acp] => Hexadecanoic acid. Hexadecanoyl-[acp] + H2O <=> Acyl-carrier protein + Hexadecanoic acid (R01706, EC 2.3.1.85). Catalysed by fatty acid synthase, animal type: FASN.
  Hexadecanoyl-[acp] => 3-Oxostearoyl-[acp]. Hexadecanoyl-[acp] + Malonyl-[acyl-carrier protein] <=> 3-Oxostearoyl-[acp] + Acyl-carrier protein + CO2 (R07762, EC 2.3.1.179, 2.3.1.199). Catalysed by 3-oxoacyl-[acyl-carrier-protein] synthase II: OXSM; elongation of very long chain fatty acids protein 6: ELOVL6 (135879530).
  Palmitoyl-CoA => Hexadecanoic acid. Palmitoyl-CoA + H2O <=> CoA + Hexadecanoic acid (R01274, EC 3.1.2.22). Catalysed by palmitoyl-protein thioesterase: PPT1 (135893743).
  Palmitoyl-CoA => 3-Oxostearoyl-CoA. Malonyl-CoA + Palmitoyl-CoA <=> 3-Oxostearoyl-CoA + CoA + CO2 (R07758, EC 2.3.1.199). Catalysed by elongation of very long chain fatty acids protein 6: ELOVL6.
  3-Oxostearoyl-CoA => 3-Hydroxyoctadecanoyl-CoA. 3-Oxostearoyl-CoA + NADPH + H+ <=> 3-Hydroxyoctadecanoyl-CoA + NADP+ (R07759, EC 1.1.1.330). Catalysed by 17beta-estradiol 17-dehydrogenase / very-long-chain 3-oxoacyl-CoA reductase: HSD17B12 (135878440).
  3-Hydroxyoctadecanoyl-CoA => (2E)-Octadecenoyl-CoA. 3-Hydroxyoctadecanoyl-CoA <=> (2E)-Octadecenoyl-CoA + H2O (R07760, EC 4.2.1.134). Catalysed by very-long-chain (3R)-3-hydroxyacyl-CoA dehydratase: HACD1 (135874590), HACD4 (135880516), HACD3 (135884701), HACD2 (135885796).
  (2E)-Octadecenoyl-CoA => Stearoyl-CoA. (2E)-Octadecenoyl-CoA + NADPH + H+ <=> Stearoyl-CoA + NADP+ (R07761, EC 1.3.1.93). Catalysed by very-long-chain enoyl-CoA reductase: 135882233, TECR (135891743).
  Links Stearoyl-CoA and Oleoyl-CoA. Stearoyl-CoA + 2 Ferrocytochrome b5 + Oxygen + 2 H+ <=> Oleoyl-CoA + 2 Ferricytochrome b5 + 2 H2O (R02222, EC 1.14.19.1). Catalysed by stearoyl-CoA desaturase (Delta-9 desaturase): SCD5 (135879309), SCD (135881122), 135881655.
  Linoleoyl-CoA => gamma-Linolenoyl-CoA. Linoleoyl-CoA + 2 Ferrocytochrome b5 + Oxygen + 2 H+ <=> gamma-Linolenoyl-CoA + 2 Ferricytochrome b5 + 2 H2O (R03814, EC 1.14.19.3). Catalysed by acyl-CoA 6-desaturase (Delta-6 desaturase): 135878483.
  (9Z,12Z,15Z)-Octadecatrienoyl-CoA => (6Z,9Z,12Z,15Z)-Octadecatetraenoyl-CoA. (9Z,12Z,15Z)-Octadecatrienoyl-CoA + 2 Ferrocytochrome b5 + Oxygen + 2 H+ <=> (6Z,9Z,12Z,15Z)-Octadecatetraenoyl-CoA + 2 Ferricytochrome b5 + 2 H2O (R07933, EC 1.14.19.3). Catalysed by acyl-CoA 6-desaturase (Delta-6 desaturase): 135878483.
  Oleoyl-CoA => (6Z,9Z)-Octadecadienoyl-CoA. Oleoyl-CoA + 2 Ferrocytochrome b5 + Oxygen + 2 H+ <=> (6Z,9Z)-Octadecadienoyl-CoA + 2 Ferricytochrome b5 + 2 H2O (R12167, EC 1.14.19.3). Catalysed by acyl-CoA 6-desaturase (Delta-6 desaturase): 135878483.
  L-Palmitoylcarnitine => Palmitoyl-CoA. Palmitoyl-CoA + L-Carnitine <=> CoA + L-Palmitoylcarnitine (R01923, EC 2.3.1.21). Catalysed by carnitine O-palmitoyltransferase 1, liver isoform: CPT1A (135878709); carnitine O-palmitoyltransferase 2: CPT2 (135882829); carnitine O-palmitoyltransferase 1, muscle isoform: CPT1B (135876189).
  (9Z,12Z,15Z,18Z,21Z)-Tetracosapentaenoyl-CoA => (6Z,9Z,12Z,15Z,18Z,21Z)-Tetracosahexaenoyl-CoA. (9Z,12Z,15Z,18Z,21Z)-Tetracosapentaenoyl-CoA + 2 Ferrocytochrome b5 + Oxygen + 2 H+ <=> (6Z,9Z,12Z,15Z,18Z,21Z)-Tetracosahexaenoyl-CoA + 2 Ferricytochrome b5 + 2 H2O (R11110, EC 1.14.19.3). Catalysed by acyl-CoA 6-desaturase (Delta-6 desaturase): 135878483.
  (9Z,12Z,15Z,18Z)-Tetracosatetraenoyl-CoA => (6Z,9Z,12Z,15Z,18Z)-Tetracosapentaenoyl-CoA. (9Z,12Z,15Z,18Z)-Tetracosatetraenoyl-CoA + 2 Ferrocytochrome b5 + Oxygen + 2 H+ <=> (6Z,9Z,12Z,15Z,18Z)-Tetracosapentaenoyl-CoA + 2 Ferricytochrome b5 + 2 H2O (R11111, EC 1.14.19.3). Catalysed by acyl-CoA 6-desaturase (Delta-6 desaturase): 135878483.
  Icosenoyl-CoA => (8Z,11Z)-Icosadienoyl-CoA. Icosenoyl-CoA + 2 Ferrocytochrome b5 + Oxygen + 2 H+ <=> (8Z,11Z)-Icosadienoyl-CoA + 2 Ferricytochrome b5 + 2 H2O (R12168, EC 1.14.19.3). Catalysed by acyl-CoA 6-desaturase (Delta-6 desaturase): 135878483.
  (8Z,11Z)-Icosadienoyl-CoA => (5Z,8Z,11Z)-Icosatrienoyl-CoA. (8Z,11Z)-Icosadienoyl-CoA + 2 Ferrocytochrome b5 + Oxygen + 2 H+ <=> (5Z,8Z,11Z)-Icosatrienoyl-CoA + 2 Ferricytochrome b5 + 2 H2O (R12169, EC 1.14.19.44). Catalysed by acyl-CoA (8-3)-desaturase (Delta-5 desaturase): 135878484.
  (11Z,14Z,17Z)-Icosatrienoyl-CoA => (8Z,11Z,14Z,17Z)-Icosatetraenoyl-CoA. (11Z,14Z,17Z)-Icosatrienoyl-CoA + 2 Ferrocytochrome b5 + Oxygen + 2 H+ <=> (8Z,11Z,14Z,17Z)-Icosatetraenoyl-CoA + 2 Ferricytochrome b5 + 2 H2O (R12170, EC 1.14.19.3). Catalysed by acyl-CoA 6-desaturase (Delta-6 desaturase): 135878483.
  (8Z,11Z,14Z,17Z)-Icosatetraenoyl-CoA => (5Z,8Z,11Z,14Z,17Z)-Icosapentaenoyl-CoA. (8Z,11Z,14Z,17Z)-Icosatetraenoyl-CoA + 2 Ferrocytochrome b5 + Oxygen + 2 H+ <=> (5Z,8Z,11Z,14Z,17Z)-Icosapentaenoyl-CoA + 2 Ferricytochrome b5 + 2 H2O (R11060, EC 1.14.19.44). Catalysed by acyl-CoA (8-3)-desaturase (Delta-5 desaturase): 135878484.
  (11Z,14Z)-Icosadienoyl-CoA => 8,11,14-Eicosatrienoyl-CoA. (11Z,14Z)-Icosadienoyl-CoA + 2 Ferrocytochrome b5 + Oxygen + 2 H+ <=> 8,11,14-Eicosatrienoyl-CoA + 2 Ferricytochrome b5 + 2 H2O (R12171, EC 1.14.19.3). Catalysed by acyl-CoA 6-desaturase (Delta-6 desaturase): 135878483.
  8,11,14-Eicosatrienoyl-CoA => Arachidonyl-CoA. 8,11,14-Eicosatrienoyl-CoA + 2 Ferrocytochrome b5 + Oxygen + 2 H+ <=> Arachidonyl-CoA + 2 Ferricytochrome b5 + 2 H2O (R11059, EC 1.14.19.44). Catalysed by acyl-CoA (8-3)-desaturase (Delta-5 desaturase): 135878484.

## Other genes on the map
  ELOVL5 (135875854): elongation of very long chain fatty acids protein 5 [K10244; EC 2.3.1.199]
  ELOVL4 (135876788): elongation of very long chain fatty acids protein 4 [K10249; EC 2.3.1.199]
  135895325: elongation of very long chain fatty acids protein 4 [K10249; EC 2.3.1.199]
  ELOVL7 (135880426): elongation of very long chain fatty acids protein 7 [K10250; EC 2.3.1.199]

The pathway described above: Fatty acid metabolism - Emys orbicularis (European pond turtle)
KEGG pathway eob01212
Class: Pathway map

## Modules complete in this genome
  beta-Oxidation, acyl-CoA synthesis (M00086)
  Fatty acid elongation in endoplasmic reticulum (M00415)
  Fatty acid biosynthesis, initiation (M00082)
  Fatty acid biosynthesis, elongation (M00083)
  Fatty acid elongation in mitochondria (M00085)
  beta-Oxidation (M00087)
  beta-Oxidation, peroxisome, VLCFA (M00861)
